One subsystem of EMBL GEMs Streptomyces tsukubensis NRRL18488, a genome-scale metabolic model of Streptomyces tsukubensis NRRL18488: 4 reactions and 3 genes.
The model file names no subsystems; reactions are grouped by the subsystem or pathway that their identifiers have in BiGG, VMH, KEGG or MetaCyc, so a group may be only a fragment of its pathway.

1. 2-oxoglutarate synthase (rev), EC 1.2.7.3
   2-Oxoglutarate + CoA + H+ + Oxidized ferredoxin → CO2 + Succinyl-CoA + Reduced ferredoxin  (cytosol)

2. Pyruvate carboxylase, EC 6.4.1.1
   ATP + Bicarbonate + Pyruvate → ADP + H+ + Oxaloacetate + Phosphate  (cytosol)
   Genes: dut

3. Pyruvate dehydrogenase (dihydrolipoamide dehydrogenase) reversible, EC 1.8.1.4
   NAD+ + Dihydrolipoamide → H+ + NADH + Lipoamide  (cytosol)
   Genes: B7R87_RS31025 and B7R87_RS21095

4. Oxoglutarate dehydrogenase (lipoamide), EC 1.2.4.2
   2-Oxoglutarate + H+ + Lipoamide ⇌ CO2 + S Succinyldihydrolipoamide  (cytosol)

Subsystem: TCA cycle